Pathway: Aminobenzoate degradation - Streptococcus pyogenes MGAS10750 (serotype M4)
KEGG pathway spi00627
Organism: Streptococcus pyogenes MGAS10750 (serotype M4) (Prokaryotes > Bacteria > Bacilli > Streptococcus)
The steps and any description are KEGG's general ones. This genome's genes are matched to them by orthology.
Class: Metabolism > Xenobiotics biodegradation and metabolism

Reactions:
* Benzoyl phosphate => Benzoate. Benzoyl phosphate + H2O <=> Benzoate + Orthophosphate (R01421, EC 3.6.1.7). Catalysed by acylphosphatase: MGAS10750_Spy0291.
* Benzamide => Benzoate. Benzamide + H2O <=> Benzoate + Ammonia (R05590, EC 3.5.1.4). Catalysed by amidase: amiC (MGAS10750_Spy0797), MGAS10750_Spy1788.
* 3-Hydroxy-5-oxohexanoate => 3-Hydroxy-5-oxohexanoyl-CoA. 3-Hydroxy-5-oxohexanoate + Acetyl-CoA <=> 3-Hydroxy-5-oxohexanoyl-CoA + Acetate (R07832, EC 2.8.3.8). Catalysed by acetate CoA/acetoacetate CoA-transferase alpha subunit: atoD1 (MGAS10750_Spy1454), atoD2 (MGAS10750_Spy0125); acetate CoA/acetoacetate CoA-transferase beta subunit: atoA (MGAS10750_Spy1455), MGAS10750_Spy0126.
